Pathway: Quorum sensing - Listeria monocytogenes NE dc2014
KEGG pathway lmok02024
Organism: Listeria monocytogenes NE dc2014 (Prokaryotes > Bacteria > Bacilli > Listeria)
Genes are placed on KEGG's reference pathway by orthology. The organism may not use every step.
Class: Cellular Processes > Cellular community - prokaryotes

Quorum sensing (QS) is a regulatory system that allows bacteria to share information about cell density and adjust gene expression accordingly. All QS bacteria produce and release chemical signal molecules called autoinducers (AIs) that increase in concentration as a function of cell density. The most commonly studied AIs belong to one of the following three categories: acylated homoserine lactones, also referred to as AI-1, used by Gram-negative bacteria; peptide signals, used by Gram-positive bacteria; and AI-2, used by both Gram-negative and Gram-positive bacteria. QS can be divided into at least 4 steps: production of AIs by the bacterial cell; release of AIs, either actively or passively, into the surrounding environment; recognition of AIs by specific receptors; and leading to changes in gene regulation once they exceed a threshold concentration. The processes controlled by QS include virulence, competence, conjugation, antibiotic production, motility, sporulation, and biofilm formation.

## Interactions and regulation (reference wiring, genes placed by orthology)
* Key: -> activation, -| inhibition, => induced expression, =| repressed expression, --- binding, -+- dissociation, ..> indirect effect, -/- lost interaction, ... state change.
* CQ02_00305 [agrC] -> CQ02_00310 [agrA] (phosphorylation)
* CQ02_00310 [agrA] => CQ02_00310 [agrA]; CQ02_00305 [agrC]; CQ02_00295 [agrB]
* CQ02_06640 [luxS] is linked to R-THMF (relation type not given)
* CQ02_00295 [agrB] is linked to CQ02_00305 [agrC] via GBAP

## Genes
* CQ02_01100: phospholipase C [K01114; EC 3.1.4.3]
* CQ02_12350: glutamate decarboxylase [K01580; EC 4.1.1.15]
* CQ02_02925: tagatose 1,6-diphosphate aldolase [K01635; EC 4.1.2.40]
* CQ02_08360: anthranilate synthase component I [K01657; EC 4.1.3.27]
* CQ02_08355: anthranilate synthase component II [K01658; EC 4.1.3.27]
* CQ02_00785: peptide ABC transporter permease [K02033]
* CQ02_00790: peptide ABC transporter permease [K02034]
* CQ02_01525: transporter [K02034]
* CQ02_00780: peptide ABC transporter substrate-binding protein [K02035]
* CQ02_00850: peptide ABC transporter substrate-binding protein [K02035]
* CQ02_13045: peptide ABC transporter substrate-binding protein [K02035]
* CQ02_11765: competence protein ComK [K02250]
* CQ02_01370: preprotein translocase subunit SecE [K03073]
* CQ02_12440: preprotein translocase subunit SecG [K03075]
* CQ02_13295: preprotein translocase subunit SecY [K03076]
* CQ02_09355: signal recognition particle subunit SRP54 [K03106; EC 3.6.5.4]
* CQ02_09365: fused signal recognition particle receptor [K03110]
* CQ02_07840: preprotein translocase subunit YajC [K03210]
* CQ02_06670: host factor-I protein [K03666]
* CQ02_06640: S-ribosylhomocysteine lyase [K07173; EC 4.4.1.21]
* CQ02_13660: two-component system, OmpR family, KDP operon response regulator KdpE [K07667]
* CQ02_12765: two-component system, NarL family, response regulator DegU [K07692]
* CQ02_00305: two-component system, LytTR family, sensor histidine kinase AgrC [K07706; EC 2.7.13.3]
* CQ02_00310: two-component system, LytTR family, response regulator AgrA [K07707]
* CQ02_00295: accessory gene regulator B [K07813]
* CQ02_06210: membrane protein [K09936]
* CQ02_06215: membrane protein [K09936]
* CQ02_11380: peptide ABC transporter ATP-binding protein [K10823]
* CQ02_01085: thiol-activated cytolysin [K11031]
* CQ02_07830: SecD/SecF fusion protein [K12257]
* CQ02_11400: peptide ABC transporter substrate-binding protein [K15580]
* CQ02_11395: peptide ABC transporter permease [K15581]
* CQ02_11390: peptide ABC transporter permease [K15582]
* CQ02_11385: peptide ABC transporter ATP-binding protein [K15583]
* CQ02_00240: amino acid:proton antiporter [K20265]
* CQ02_11910: glutamate:gamma-aminobutyrate antiporter [K20265]
